Pathway: Sulfur cycle - Marinithermus hydrothermalis
KEGG pathway mhd01320
Organism: Marinithermus hydrothermalis (Prokaryotes > Bacteria > Deinococcota > Marinithermus)
Projected from a reference pathway through KEGG orthologs, so not all of it need apply to this organism.
Class: Pathway map

Sulfur is one of the six most common chemical elements CHNOPS that constitute living organisms. This map shows a biogeochemical cycle of sulfur compounds and how different microorganisms are responsible for chemical transformations under different environments including atmospheric, hydrospheric and lithospheric environments. Details of chemical reactions and responsible enzymes are shown in map00920 for Sulfur metabolism. Here chemical transformations are represented by KEGG modules, including sulfur reduction from elemental sulfur to hydrogen sulfide by sulfur-reducing bacteria and archaea, sulfide oxidation from hydrogen sulfide to elemental sulfur by sulfur-oxidizing phototrophs, sulfur oxidataion from thiosulfate to sulfate by sulfur-oxidizing chemotrophs, dissimilatory sulfate reduction by sulfate-reducing bacteria and archaea, and assimilatory sulfate reduction by both prokaryotes and eukaryotes excluding animals.

## Assimilatory sulfate reduction, sulfate => H2S (module M00176, partly present)
1. Sulfate => Adenylyl sulfate. ATP + Sulfate <=> Diphosphate + Adenylyl sulfate (R00529, EC 2.7.7.4). Catalysed by sulfate adenylyltransferase: Marky_1832, Marky_1865.
2. Adenylyl sulfate => 3'-Phosphoadenylyl sulfate. ATP + Adenylyl sulfate <=> ADP + 3'-Phosphoadenylyl sulfate (R00509, EC 2.7.1.25). Catalysed by adenylylsulfate kinase: Marky_1831.
3. 3'-Phosphoadenylyl sulfate => Sulfite. Thioredoxin + 3'-Phosphoadenylyl sulfate <=> Thioredoxin disulfide + Sulfite + Adenosine 3',5'-bisphosphate (R02021, EC 1.8.4.8). Catalysed by phosphoadenosine phosphosulfate reductase: Marky_1868.
4. Sulfite => Hydrogen sulfide. Reaction R00858 or R00859. No gene is listed for this step.

## Further reactions
* Hydrogen sulfide => L-Cysteine. O-Acetyl-L-serine + Hydrogen sulfide <=> L-Cysteine + Acetate (R00897, EC 2.5.1.47). Catalysed by cysteine synthase: Marky_0637.
* Links Hydrogen sulfide and Sulfur. Hydrogen sulfide + NAD+ <=> Sulfur + NADH + H+ (R10419, EC 1.8.1.18). Catalysed by CoA-dependent NAD(P)H sulfur oxidoreductase: Marky_0518.
* Links Hydrogen sulfide and Sulfur. Hydrogen sulfide + NADP+ <=> Sulfur + NADPH + H+ (R10438, EC 1.8.1.18). Catalysed by CoA-dependent NAD(P)H sulfur oxidoreductase: Marky_0518.

## Modules complete in this genome
* Sulfur reduction, sulfur => sulfide (M00986)
